One subsystem of EMBL GEMs Kallipyga massiliensis ph2, a genome-scale metabolic model of Kallipyga massiliensis ph2: 5 reactions and 3 genes.
The model file names no subsystems; reactions are grouped by the subsystem or pathway that their identifiers have in BiGG, VMH, KEGG or MetaCyc, so a group may be only a fragment of its pathway.

1. Acetate kinase, EC 2.7.2.15
   Acetate + ATP <=> Acetyl phosphate + ADP  (cytosol)
   Genes: WP_019133318.1

2. Phosphotransacetylase, EC 2.3.1.8
   Acetyl-CoA + Phosphate <=> Acetyl phosphate + CoA  (cytosol)
   Genes: WP_034579256.1

3. Lactate racemase, EC 5.1.2.1
   L-Lactate <=> D-Lactate  (cytosol)

4. D-Lactaldehyde NAD+ oxidoreductase (glutathione-formylating)
   Reduced glutathione + D-Lactaldehyde + NAD+ <=> H+ + (R)-S-Lactoylglutathione + NADH  (cytosol)

5. Oxaloacetate decarboxylase, EC 4.1.1.3
   H+ + Oxaloacetate => CO2 + Pyruvate  (cytosol)
   Genes: WP_019133678.1

Genes: WP_019133318.1, WP_019133678.1, WP_034579256.1

Subsystem: Pyruvate metabolism